One subsystem of Path2Models BMID000000141033, a genome-scale metabolic model of Pyrococcus horikoshii (strain ATCC 700860 / DSM 12428 / JCM 9974 / NBRC 100139 / OT-3): 14 reactions and 7 genes.
The model assigns no subsystems; reactions are grouped by the KEGG pathway of their KEGG reaction, so a group may be only a fragment of its pathway. Arrows are two-way because the pipeline did not curate directions.

reaction | equation | compartment | EC | gene rule | PMID
L-serine hydro-lyase [adding 1-C-(indol-3-yl)glycerol 3-phosphate; L-tryptophan and glyceraldehyde-3-phosphate-forming] | H2O + D-glyceraldehyde 3-phosphate + L-tryptophan zwitterion <-> L-serine + (1S,2R)-1-C-(indol-3-yl)glycerol 3-phosphate(2-) | intracellular | 4.2.1.20 | PH_RS07480 [PH1583] or MetaCyc_GJWR_1585_MONOMER | -
(1S,2R)-1-C-(indol-3-yl)glycerol 3-phosphate D-glyceraldehyde-3-phosphate-lyase | indole + D-glyceraldehyde 3-phosphate <-> (1S,2R)-1-C-(indol-3-yl)glycerol 3-phosphate(2-) | intracellular | 4.1.2.8, 4.2.1.20 | MetaCyc_GJWR_1585_MONOMER | -
1-(2-Carboxyphenylamino)-1-deoxy-D-ribulose-5-phosphate carboxy-lyase(cyclizing) | H(+) + 1-(2-carboxylatophenylamino)-1-deoxy-D-ribulose 5-phosphate(3-) <-> CO(2) + H2O + (1S,2R)-1-C-(indol-3-yl)glycerol 3-phosphate(2-) | intracellular | 4.1.1.48 | - | -
L-serine hydro-lyase (adding indole; L-tryptophan-forming) | H2O + L-tryptophan zwitterion <-> indole + L-serine | intracellular | 4.2.1.122, 4.2.1.20 | PH_RS07480 [PH1583] or MetaCyc_GJWR_1585_MONOMER | -
L-tyrosine:2-oxoglutarate aminotransferase | 2-oxoglutarate + L-tyrosine zwitterion <-> 3-(4-hydroxyphenyl)pyruvate + L-glutamate | intracellular | 2.6.1.1, 2.6.1.5, 2.6.1.57, 2.6.1.9 | PH_RS03615 [PH0771] or PH_RS01690 [PH0377] | -
L-Tyrosine:oxygen oxidoreductase (deaminating) | H(+) + H2O + dioxygen + L-tyrosine zwitterion <-> H(+) + NH4(+) + 3-(4-hydroxyphenyl)pyruvate + hydrogen peroxide | intracellular | 1.4.3.2 | PH_RS01690 [PH0377] or PH_RS03615 [PH0771] | -
L-tyrosine:pyruvate aminotransferase | pyruvate + L-tyrosine zwitterion <-> 3-(4-hydroxyphenyl)pyruvate + L-alanine zwitterion | intracellular | 2.6.1.58 | PH_RS01690 [PH0377] or PH_RS03615 [PH0771] | -
L-phenylalanine:pyruvate aminotransferase | pyruvate + L-phenylalanine <-> keto-phenylpyruvate + L-alanine zwitterion | intracellular | 2.6.1.58 | PH_RS01690 [PH0377] or PH_RS03615 [PH0771] | -
L-Phenylalanine:2-oxoglutarate aminotransferase | 2-oxoglutarate + L-phenylalanine <-> keto-phenylpyruvate + L-glutamate | intracellular | 2.6.1.1, 2.6.1.24, 2.6.1.42, 2.6.1.5, 2.6.1.57, 2.6.1.58, 2.6.1.60, 2.6.1.7, 2.6.1.9 | PH_RS01690 [PH0377] or PH_RS03615 [PH0771] or MetaCyc_GJWR_765_MONOMER or MetaCyc_GJWR_1377_MONOMER | -
Chorismate pyruvate-lyase (amino-accepting) | H(+) + anthranilate + pyruvate + L-glutamate <-> chorismate(2-) + L-glutamine zwitterion | intracellular | 4.1.3.27 | MetaCyc_GJWR_1353_MONOMER | -
L-phenylalanine:NAD+ oxidoreductase (deaminating) | H2O + NAD(+) + L-phenylalanine <-> H(+) + NADH(2-) + NH4(+) + keto-phenylpyruvate | intracellular | 1.4.1.20, 1.4.1.9 | PH_RS01690 [PH0377] or PH_RS03615 [PH0771] | -
L-Phenylalanine:oxygen oxidoreductase (deaminating) | H2O + dioxygen + L-phenylalanine <-> NH4(+) + keto-phenylpyruvate + hydrogen peroxide | intracellular | 1.4.3.2 | PH_RS01690 [PH0377] or PH_RS03615 [PH0771] | -
N-(5-Phospho-D-ribosyl)anthranilate:pyrophosphate phosphoribosyl-transferase | anthranilate + 5-phosphoribosyl diphosphate <-> diphosphate(3-) + N-(5-phosphonato-beta-D-ribosyl)anthranilate | intracellular | 2.4.2.18 | - | -
N-(5-Phospho-beta-D-ribosyl)anthranilate ketol-isomerase | N-(5-phosphonato-beta-D-ribosyl)anthranilate <-> 1-(2-carboxylatophenylamino)-1-deoxy-D-ribulose 5-phosphate(3-) | intracellular | 5.3.1.24 | - | -

Genes: PH_RS07480, MetaCyc_GJWR_1585_MONOMER, PH_RS03615, PH_RS01690, MetaCyc_GJWR_765_MONOMER, MetaCyc_GJWR_1377_MONOMER, MetaCyc_GJWR_1353_MONOMER

Subsystem: Phenylalanine, tyrosine and tryptophan biosynthesis